Pyruvate metabolism in Pantoea dispersa
Subsystem of Pantoea.dispersa_13_model (LanCong07/maize), a genome-scale metabolic model of Pantoea dispersa. It holds 7 reactions and 2 genes.
The model file names no subsystems; reactions are grouped by the subsystem or pathway that their identifiers have in BiGG, VMH, KEGG or MetaCyc, so a group may be only a fragment of its pathway.

reaction | equation | compartment | EC | gene rule | PMID
AADb | Acetate + ATP <=> Acetyl-adenylate + Diphosphate | cytosol | - | - | -
AADa | Acetyl-adenylate + CoA <=> Acetyl-CoA + AMP | cytosol | - | - | -
ACALD: Acetaldehyde dehydrogenase (acetylating) | Acetaldehyde + CoA + NAD+ <=> Acetyl-CoA + H+ + NADH | cytosol | 1.2.1.10 | bin1_SPAdes_re_assembly_contigs_fa_34 | -
SUCOAACTr: Succinyl-CoA:acetate CoA transferase | Acetate + Succinyl-CoA <=> Acetyl-CoA + Succinate | cytosol | 2.8.3.18 | - | -
ADCi | Acetoacetate + H+ => Acetone + CO2 | cytosol | - | - | -
ALCD2x: Alcohol dehydrogenase (ethanol) | Ethanol + NAD+ <=> Acetaldehyde + H+ + NADH | cytosol | 1.1.1.1, 1.1.1.71 | bin1_SPAdes_re_assembly_contigs_fa_34 | -
PFL: Pyruvate formate lyase | CoA + Pyruvate => Acetyl-CoA + Formate | cytosol | 2.3.1.54 | bin1_SPAdes_re_assembly_contigs_fa_13 | -